The Consensus Genome-Scale Metabolic Model of Yeast (hongzhonglu/yeast_GEM_multi_omics_analysis): Peroxisome
Organism: Saccharomyces cerevisiae S288C
92 reactions and 21 genes.

1. acetyl-CoA C-acyltransferase (palmitoyl-CoA), EC 2.3.1.16
   3-oxooctadecanoyl-CoA + coenzyme A → acetyl-CoA + palmitoyl-CoA  (peroxisome)
   Genes: POT1

2. carnitine O-acetyltransferase, EC 2.3.1.7
   (R)-carnitine + acetyl-CoA → coenzyme A + O-acetylcarnitine  (peroxisome)
   Genes: CAT2

3. acyl-CoA oxidase (hexadecanoyl-CoA), EC 1.3.3.6
   oxygen + palmitoyl-CoA → hexadec-2-enoyl-CoA + hydrogen peroxide  (peroxisome)
   Genes: POX1

4. fatty-acid--CoA ligase (hexadecanoate), EC 6.2.1.3
   ATP + coenzyme A + palmitate ⇌ AMP + diphosphate + palmitoyl-CoA  (peroxisome)
   Genes: FAA2
   KEGG R01280

5. acetyl-CoA C-acyltransferase (tetracosanoyl-CoA), EC 2.3.1.16
   3-oxohexacosanoyl-CoA + coenzyme A → acetyl-CoA + tetracosanoyl-CoA  (peroxisome)
   Genes: POT1

6. acyl-CoA oxidase (tetracosanoyl-CoA), EC 1.3.3.6
   oxygen + tetracosanoyl-CoA → hydrogen peroxide + trans-tetracos-2-enoyl-CoA  (peroxisome)
   Genes: POX1

7. acetyl-CoA C-acyltransferase (myristoyl-CoA), EC 2.3.1.16
   3-oxopalmitoyl-CoA + coenzyme A → acetyl-CoA + myristoyl-CoA  (peroxisome)
   Genes: POT1
   KEGG R03991

8. acyl-CoA oxidase (tetradecanoyl-CoA), EC 1.3.3.6
   myristoyl-CoA + oxygen → hydrogen peroxide + trans-tetradec-2-enoyl-CoA  (peroxisome)
   Genes: POX1

9. fatty-acid--CoA ligase (tetradecanoate), EC 6.2.1.3
   ATP + coenzyme A + myristate ⇌ AMP + diphosphate + myristoyl-CoA  (peroxisome)
   Genes: FAA2

10. acetyl-CoA C-acyltransferase (lauroyl-CoA), EC 2.3.1.16
   3-oxotetradecanoyl-CoA + coenzyme A → acetyl-CoA + lauroyl-CoA  (peroxisome)
   Genes: POT1
   KEGG R03858

11. acyl-CoA oxidase (dodecanoyl-CoA), EC 1.3.3.6
   lauroyl-CoA + oxygen → hydrogen peroxide + trans-dodec-2-enoyl-CoA  (peroxisome)
   Genes: POX1

12. fatty-acid--CoA ligase (dodecanoate), EC 6.2.1.3
   ATP + coenzyme A + laurate ⇌ AMP + diphosphate + lauroyl-CoA  (peroxisome)
   Genes: FAA2

13. acetyl-CoA C-acyltransferase (octanoyl-CoA), EC 2.3.1.16
   3-oxodecanoyl-CoA + coenzyme A → acetyl-CoA + octanoyl-CoA  (peroxisome)
   Genes: POT1
   KEGG R03778

14. fatty-acid--CoA ligase (octanoate), EC 6.2.1.3
   ATP + coenzyme A + octanoate ⇌ AMP + diphosphate + octanoyl-CoA  (peroxisome)
   Genes: FAA2

15. acyl-CoA oxidase (octanoyl-CoA), EC 1.3.3.6
   octanoyl-CoA + oxygen → hydrogen peroxide + trans-oct-2-enoyl-CoA  (peroxisome)
   Genes: POX1

16. acetyl-CoA C-acyltransferase (decanoyl-CoA), EC 2.3.1.16
   3-oxolauroyl-CoA + coenzyme A → acetyl-CoA + decanoyl-CoA  (peroxisome)
   Genes: POT1
   KEGG R04742

17. acyl-CoA oxidase (decanoyl-CoA), EC 1.3.3.6
   decanoyl-CoA + oxygen → hydrogen peroxide + trans-dec-2-enoyl-CoA  (peroxisome)
   Genes: POX1

18. fatty-acid--CoA ligase (decanoate), EC 6.2.1.3
   ATP + coenzyme A + decanoate ⇌ AMP + decanoyl-CoA + diphosphate  (peroxisome)
   Genes: FAA2

19. alanine glyoxylate aminotransferase, EC 2.6.1.44
   glyoxylate + L-alanine → L-glycine + pyruvate  (cytoplasm)
   Genes: AGX1
   KEGG R00369

20. carnitine O-acetyltransferase, EC 2.3.1.7
   (R)-carnitine + acetyl-CoA → coenzyme A + O-acetylcarnitine  (cytoplasm)
   Genes: YAT1 or YAT2

21. carnitine O-acetyltransferase, EC 2.3.1.7
   coenzyme A + O-acetylcarnitine → (R)-carnitine + acetyl-CoA  (mitochondrion)
   Genes: CAT2

22. catalase, EC 1.11.1.6
   2 hydrogen peroxide → 2 H2O + oxygen  (cytoplasm)
   Genes: CTT1

23. catalase, EC 1.11.1.6
   2 hydrogen peroxide → 2 H2O + oxygen  (peroxisome)
   Genes: CTA1

24. isocitrate dehydrogenase (NADP), EC 1.1.1.42
   isocitrate + NADP(+) ⇌ 2-oxoglutarate + carbon dioxide + NADPH  (cytoplasm)
   Genes: IDP2

25. mevalonate kinase (atp), EC 2.7.1.36
   (R)-mevalonate + ATP → (R)-5-phosphomevalonic acid + ADP + H+  (cytoplasm)
   Genes: ERG12
   KEGG R02245

26. mevalonate kinase (ctp), EC 2.7.1.36
   (R)-mevalonate + CTP → (R)-5-phosphomevalonic acid + CDP + H+  (cytoplasm)
   Genes: ERG12

27. mevalonate kinase (gtp), EC 2.7.1.36
   (R)-mevalonate + GTP → (R)-5-phosphomevalonic acid + GDP + H+  (cytoplasm)
   Genes: ERG12

28. mevalonate kinase (UTP), EC 2.7.1.36
   (R)-mevalonate + UTP → (R)-5-phosphomevalonic acid + H+ + UDP  (cytoplasm)
   Genes: ERG12

29. NAD diphosphatase, EC 3.6.1.22
   H2O + NAD → AMP + 2 H+ + NMN  (peroxisome)
   Genes: NPY1

30. isocitrate dehydrogenase, EC 1.1.1.42
   isocitrate + NADP(+) → 2-oxoglutarate + carbon dioxide + NADPH  (mitochondrion)
   Genes: IDP1
   KEGG R00267

31. fatty-acid--CoA ligase (dodecanoate), ER membrane, EC 6.2.1.3
   coenzyme A + ATP + laurate ⇌ lauroyl-CoA + AMP + diphosphate  (endoplasmic reticulum membrane)
   Genes: FAA1

32. fatty-acid--CoA ligase (tetradecanoate), ER membrane, EC 6.2.1.3
   coenzyme A + ATP + myristate ⇌ myristoyl-CoA + AMP + diphosphate  (endoplasmic reticulum membrane)
   Genes: FAA4 or FAA1

33. fatty-acid--CoA ligase (hexadecanoate), ER membrane, EC 6.2.1.3
   coenzyme A + ATP + palmitate ⇌ palmitoyl-CoA + AMP + diphosphate  (endoplasmic reticulum membrane)
   Genes: FAA4 or FAA1

34. fatty-acid--CoA ligase (hexadecenoate), ER membrane, EC 6.2.1.3
   coenzyme A + ATP + palmitoleate ⇌ palmitoleoyl-CoA(4-) + AMP + diphosphate  (endoplasmic reticulum membrane)
   Genes: FAA4 or FAA1

35. fatty-acid--CoA ligase (octadecanoate), ER membrane, EC 6.2.1.3
   coenzyme A + ATP + stearate ⇌ stearoyl-CoA + AMP + diphosphate  (endoplasmic reticulum membrane)
   Genes: FAA4 or FAA1

36. fatty-acid--CoA ligase (octadecenoate), ER membrane, EC 6.2.1.3
   coenzyme A + ATP + oleate ⇌ oleoyl-CoA + AMP + diphosphate  (endoplasmic reticulum membrane)
   Genes: FAA4 or FAA1

37. fatty-acid--CoA ligase (dodecanoate), lipid particle, EC 6.2.1.3
   coenzyme A + ATP + laurate ⇌ diphosphate + AMP + lauroyl-CoA  (lipid particle)
   Genes: FAA1

38. fatty-acid--CoA ligase (tetradecanoate), lipid particle, EC 6.2.1.3
   coenzyme A + ATP + myristate ⇌ diphosphate + AMP + myristoyl-CoA  (lipid particle)
   Genes: FAA4 or FAA1

39. fatty-acid--CoA ligase (hexadecanoate), lipid particle, EC 6.2.1.3
   coenzyme A + ATP + palmitate ⇌ diphosphate + AMP + palmitoyl-CoA  (lipid particle)
   Genes: FAA4 or FAA1

40. fatty-acid--CoA ligase (hexadecenoate), lipid particle, EC 6.2.1.3
   coenzyme A + ATP + palmitoleate ⇌ diphosphate + AMP + palmitoleoyl-CoA(4-)  (lipid particle)
   Genes: FAA4 or FAA1

41. fatty-acid--CoA ligase (octadecanoate), lipid particle, EC 6.2.1.3
   coenzyme A + ATP + stearate ⇌ diphosphate + AMP + stearoyl-CoA  (lipid particle)
   Genes: FAA4 or FAA1

42. fatty-acid--CoA ligase (octadecenoate), lipid particle, EC 6.2.1.3
   coenzyme A + ATP + oleate ⇌ diphosphate + AMP + oleoyl-CoA  (lipid particle)
   Genes: FAA4 or FAA1

43. fatty-acid--CoA ligase (hexadecenoate), peroxisome, EC 6.2.1.3
   ATP + coenzyme A + palmitoleate ⇌ AMP + diphosphate + palmitoleoyl-CoA(4-)  (peroxisome)
   Genes: FAA2

44. acyl-CoA oxidase (palmitoleoyl-CoA), EC 1.3.3.6
   oxygen + palmitoleoyl-CoA(4-) → hydrogen peroxide + trans-2,cis-9-hexadecadienoyl-CoA  (peroxisome)
   Genes: POX1

45. fatty-acid--CoA ligase (octadecanoate), peroxisome, EC 6.2.1.3
   ATP + coenzyme A + stearate ⇌ AMP + diphosphate + stearoyl-CoA  (peroxisome)
   Genes: FAA2

46. acyl-CoA oxidase (octadecanoyl-CoA), EC 1.3.3.6
   oxygen + stearoyl-CoA → hydrogen peroxide + trans-octadec-2-enoyl-CoA  (peroxisome)
   Genes: POX1

47. fatty-acid--CoA ligase (octadecenoate), peroxisome, EC 6.2.1.3
   ATP + coenzyme A + oleate ⇌ AMP + diphosphate + oleoyl-CoA  (peroxisome)
   Genes: FAA2

48. acyl-CoA oxidase (oleoyl-CoA), EC 1.3.3.6
   oleoyl-CoA + oxygen → hydrogen peroxide + trans-2,cis-9-octadecadienoyl-CoA  (peroxisome)
   Genes: POX1

49. fatty-acid--CoA ligase (arachidate), cell envelope, EC 6.2.1.3
   ATP + coenzyme A + arachidate ⇌ AMP + diphosphate + icosanoyl-CoA  (cell envelope)
   Genes: FAA3

50. fatty-acid--CoA ligase (behenate), cell envelope, EC 6.2.1.3
   ATP + coenzyme A + behenate ⇌ AMP + diphosphate + docosanoyl-CoA  (cell envelope)
   Genes: FAA3

51. fatty-acid--CoA ligase (lignoceric acid), cell envelope, EC 6.2.1.3
   ATP + coenzyme A + lignoceric acid ⇌ AMP + diphosphate + tetracosanoyl-CoA  (cell envelope)
   Genes: FAA3

52. fatty-acid--CoA ligase (cerotic acid), cell envelope, EC 6.2.1.3
   ATP + coenzyme A + cerotic acid ⇌ AMP + diphosphate + hexacosanoyl-CoA  (cell envelope)
   Genes: FAA3

53. acetyl-CoA C-acyltransferase (acetyl-CoA), EC 2.3.1.16
   coenzyme A + acetoacetyl-CoA → 2 acetyl-CoA  (peroxisome)
   Genes: POT1

54. acetyl-CoA C-acyltransferase (butanoyl-CoA), EC 2.3.1.16
   coenzyme A + 3-oxohexanoyl-CoA → acetyl-CoA + butanoyl-CoA  (peroxisome)
   Genes: POT1

55. acyl-CoA oxidase (butanoyl-CoA), EC 1.3.3.6
   oxygen + butanoyl-CoA → hydrogen peroxide + but-2-enoyl-CoA  (peroxisome)
   Genes: POX1

56. acetyl-CoA C-acyltransferase (hexanoyl-CoA), EC 2.3.1.16
   coenzyme A + 3-oxooctanoyl-CoA → acetyl-CoA + hexanoyl-CoA  (peroxisome)
   Genes: POT1

57. acyl-CoA oxidase (hexanoyl-CoA), EC 1.3.3.6
   oxygen + hexanoyl-CoA → hydrogen peroxide + trans-hex-2-enoyl-CoA  (peroxisome)
   Genes: POX1

58. acetyl-CoA C-acyltransferase (stearoyl-CoA), EC 2.3.1.16
   coenzyme A + 3-oxoicosanoyl-CoA → acetyl-CoA + stearoyl-CoA  (peroxisome)
   Genes: POT1

59. acetyl-CoA C-acyltransferase (icosanoyl-CoA), EC 2.3.1.16
   coenzyme A + 3-oxodocosanoyl-CoA → acetyl-CoA + icosanoyl-CoA  (peroxisome)
   Genes: POT1

60. acyl-CoA oxidase (icosanoyl-CoA), EC 1.3.3.6
   oxygen + icosanoyl-CoA → hydrogen peroxide + trans-icos-2-enoyl-CoA  (peroxisome)
   Genes: POX1

61. acetyl-CoA C-acyltransferase (docosanoyl-CoA), EC 2.3.1.16
   coenzyme A + 3-oxotetracosanoyl-CoA → acetyl-CoA + docosanoyl-CoA  (peroxisome)
   Genes: POT1

62. acyl-CoA oxidase (docosanoyl-CoA), EC 1.3.3.6
   oxygen + docosanoyl-CoA → hydrogen peroxide + trans-docos-2-enoyl-CoA  (peroxisome)
   Genes: POX1

63. acetyl-CoA C-acyltransferase (cis-tetradec-7-enoyl-CoA), EC 2.3.1.16
   coenzyme A + 3-oxo-cis-hexadec-9-enoyl-CoA → acetyl-CoA + cis-tetradec-7-enoyl-CoA  (peroxisome)
   Genes: POT1

64. acyl-CoA oxidase (cis-tetradec-7-enoyl-CoA), EC 1.3.3.6
   oxygen + cis-tetradec-7-enoyl-CoA → hydrogen peroxide + trans-2,cis-7-tetradecadienoyl-CoA  (peroxisome)
   Genes: POX1

65. acetyl-CoA C-acyltransferase (cis-dodec-5-enoyl-CoA), EC 2.3.1.16
   coenzyme A + 3-oxo-cis-tetradec-7-enoyl-CoA → acetyl-CoA + cis-dodec-5-enoyl-CoA  (peroxisome)
   Genes: POT1

66. acyl-CoA oxidase (cis-dodec-5-enoyl-CoA), EC 1.3.3.6
   oxygen + cis-dodec-5-enoyl-CoA → hydrogen peroxide + trans-2,cis-5-dodecadienoyl-CoA  (peroxisome)
   Genes: POX1

67. delta3,delta2-enoyl-CoA isomerase (trans-2,cis-5-dodecadienoyl-CoA), EC 5.3.3.8
   trans-2,cis-5-dodecadienoyl-CoA → trans-3,cis-5-dodecadienoyl-CoA  (peroxisome)
   Genes: ECI1

68. acetyl-CoA C-acyltransferase (cis-dec-3-enoyl-CoA), EC 2.3.1.16
   coenzyme A + 3-oxo-cis-dodec-5-enoyl-CoA → acetyl-CoA + cis-dec-3-enoyl-CoA  (peroxisome)
   Genes: POT1

69. delta3,delta2-enoyl-CoA isomerase (cis-dec-3-enoyl-CoA), EC 5.3.3.8
   cis-dec-3-enoyl-CoA → trans-dec-2-enoyl-CoA  (peroxisome)
   Genes: ECI1

70. acetyl-CoA C-acyltransferase (cis-hexadec-7-enoyl-CoA), EC 2.3.1.16
   coenzyme A + 3-oxo-cis-octadec-9-enoyl-CoA → acetyl-CoA + cis-hexadec-7-enoyl-CoA  (peroxisome)
   Genes: POT1

71. acyl-CoA oxidase (cis-hexadec-7-enoyl-CoA), EC 1.3.3.6
   oxygen + cis-hexadec-7-enoyl-CoA → hydrogen peroxide + trans-2,cis-7-hexadecadienoyl-CoA  (peroxisome)
   Genes: POX1

72. acetyl-CoA C-acyltransferase (cis-tetradec-5-enoyl-CoA), EC 2.3.1.16
   coenzyme A + 3-oxo-cis-hexadec-7-enoyl-CoA → acetyl-CoA + cis-tetradec-5-enoyl-CoA  (peroxisome)
   Genes: POT1

73. acyl-CoA oxidase (cis-tetradec-5-enoyl-CoA), EC 1.3.3.6
   oxygen + cis-tetradec-5-enoyl-CoA → hydrogen peroxide + trans-2,cis-5-tetradecadienoyl-CoA  (peroxisome)
   Genes: POX1

74. delta3,delta2-enoyl-CoA isomerase (trans-2,cis-5-tetradecadienoyl-CoA), EC 5.3.3.8
   trans-2,cis-5-tetradecadienoyl-CoA → trans-3,cis-5-tetradecadienoyl-CoA  (peroxisome)
   Genes: ECI1

75. acetyl-CoA C-acyltransferase (cis-dodec-3-enoyl-CoA), EC 2.3.1.16
   coenzyme A + 3-oxo-cis-tetradec-5-enoyl-CoA → acetyl-CoA + cis-dodec-3-enoyl-CoA  (peroxisome)
   Genes: POT1

76. delta3,delta2-enoyl-CoA isomerase (cis-dodec-3-enoyl-CoA), EC 5.3.3.8
   cis-dodec-3-enoyl-CoA → trans-dodec-2-enoyl-CoA  (peroxisome)
   Genes: ECI1

77. 2,4-dienoyl-CoA reductase (trans-2,trans-4-dodecadienoyl-CoA), EC 1.3.1.34
   H+ + NADPH + trans-2,trans-4-dodecadienoyl-CoA → NADP(+) + trans-dodec-3-enoyl-CoA  (peroxisome)
   Genes: SPS19

78. isocitrate dehydrogenase (NADP+), peroxisomal, EC 1.1.1.42
   isocitrate + NADP(+) → 2-oxoglutarate + carbon dioxide + NADPH  (peroxisome)
   Genes: IDP3
   KEGG R00267

79. delta3,delta2-enoyl-CoA isomerase (trans-dodec-3-enoyl-CoA), EC 5.3.3.8
   trans-dodec-3-enoyl-CoA → trans-dodec-2-enoyl-CoA  (peroxisome)
   Genes: ECI1

80. 2,4-dienoyl-CoA reductase (trans-2,trans-4-tetradecadienoyl-CoA), EC 1.3.1.34
   H+ + NADPH + trans-2,trans-4-tetradecadienoyl-CoA → NADP(+) + trans-tetradec-3-enoyl-CoA  (peroxisome)
   Genes: SPS19

81. delta3,delta2-enoyl-CoA isomerase (trans-tetradec-3-enoyl-CoA), EC 5.3.3.8
   trans-tetradec-3-enoyl-CoA → trans-tetradec-2-enoyl-CoA  (peroxisome)
   Genes: ECI1

82. fatty acyl-CoA transport via ABC system (C12:0)
   ATP [cytoplasm] + H2O [cytoplasm] + lauroyl-CoA [cytoplasm] → ADP [cytoplasm] + H+ [cytoplasm] + lauroyl-CoA [peroxisome] + phosphate [cytoplasm]
   Genes: PXA2 and PXA1

83. fatty acyl-CoA transport via ABC system (C14:0)
   ATP [cytoplasm] + H2O [cytoplasm] + myristoyl-CoA [cytoplasm] → ADP [cytoplasm] + H+ [cytoplasm] + myristoyl-CoA [peroxisome] + phosphate [cytoplasm]
   Genes: PXA2 and PXA1

84. fatty acyl-CoA transport via ABC system (C16:0)
   ATP [cytoplasm] + H2O [cytoplasm] + palmitoyl-CoA [cytoplasm] → ADP [cytoplasm] + H+ [cytoplasm] + palmitoyl-CoA [peroxisome] + phosphate [cytoplasm]
   Genes: PXA2 and PXA1

85. fatty acyl-CoA transport via ABC system (C16:1)
   ATP [cytoplasm] + H2O [cytoplasm] + palmitoleoyl-CoA(4-) [cytoplasm] → ADP [cytoplasm] + H+ [cytoplasm] + phosphate [cytoplasm] + palmitoleoyl-CoA(4-) [peroxisome]
   Genes: PXA2 and PXA1

86. fatty acyl-CoA transport via ABC system (C18:0)
   ATP [cytoplasm] + H2O [cytoplasm] + stearoyl-CoA [cytoplasm] → ADP [cytoplasm] + H+ [cytoplasm] + phosphate [cytoplasm] + stearoyl-CoA [peroxisome]
   Genes: PXA2 and PXA1

87. fatty acyl-CoA transport via ABC system (C18:1)
   ATP [cytoplasm] + H2O [cytoplasm] + oleoyl-CoA [cytoplasm] → ADP [cytoplasm] + H+ [cytoplasm] + oleoyl-CoA [peroxisome] + phosphate [cytoplasm]
   Genes: PXA2 and PXA1

88. fatty acyl-CoA transport via ABC system (C20:0)
   ATP [cytoplasm] + H2O [cytoplasm] + icosanoyl-CoA [cytoplasm] → ADP [cytoplasm] + H+ [cytoplasm] + phosphate [cytoplasm] + icosanoyl-CoA [peroxisome]
   Genes: PXA2 and PXA1

89. fatty acyl-CoA transport via ABC system (C22:0)
   ATP [cytoplasm] + H2O [cytoplasm] + docosanoyl-CoA [cytoplasm] → ADP [cytoplasm] + H+ [cytoplasm] + phosphate [cytoplasm] + docosanoyl-CoA [peroxisome]
   Genes: PXA2 and PXA1

90. fatty acyl-CoA transport via ABC system (C24:0)
   ATP [cytoplasm] + H2O [cytoplasm] + tetracosanoyl-CoA [cytoplasm] → ADP [cytoplasm] + H+ [cytoplasm] + phosphate [cytoplasm] + tetracosanoyl-CoA [peroxisome]
   Genes: PXA2 and PXA1

91. fatty acyl-CoA transport via ABC system (C26:0)
   ATP [cytoplasm] + H2O [cytoplasm] + hexacosanoyl-CoA [cytoplasm] → ADP [cytoplasm] + H+ [cytoplasm] + hexacosanoyl-CoA [peroxisome] + phosphate [cytoplasm]
   Genes: PXA2 and PXA1

92. acyl-CoA oxidase (hexacosanoyl-CoA), EC 1.3.3.6
   hexacosanoyl-CoA + oxygen → hydrogen peroxide + trans-hexacos-2-enoyl-CoA  (peroxisome)
   Genes: POX1